pcSecKmarx (edkerk/pcSecYeastSpecies): Reactions with no subsystem (part 112 of 112)
Organism: an organism or community that the file does not name
17112 reactions and 738 genes.

- 2025 ATP + 4050 H2O + 2025 GTP + 46 Val-tRNA(Val) + 43 Ile-tRNA(Ile) + 107 Leu-tRNA(Leu) + 5 Trp-tRNA(Trp) + 14 Met-tRNA(Met) + 2 Cys-tRNA(Cys) + 16 His-tRNA(His) + 30 Tyr-tRNA(Tyr) + 61 Ala-tRNA(Ala) + 52 Asn-tRNA(Asn) + 39 Gln-tRNA(Gln) + 39 Gly-tRNA(Gly) + 109 Lys-tRNA(Lys) + 44 Phe-tRNA(Phe) + 33 Pro-tRNA(Pro) + 80 Ser-tRNA(Ser) + 43 Thr-tRNA(Thr) + 100 Asp-tRNA(Asp) + 28 s_0428 + 121 s_0748 -> 4050 H+ + 2025 ADP + 4050 phosphate + 2025 GDP + 46 tRNA(Val), cytoplasmic + 43 tRNA(Ile), cytoplasmic + 107 tRNA(Leu), cytoplasmic + 5 tRNA(Trp), cytoplasmic + 14 tRNA(Met), cytoplasmic + 2 tRNA(Cys), cytoplasmic + 16 tRNA(His), cytoplasmic + 30 tRNA(Tyr), cytoplasmic + 61 tRNA(Ala), cytoplasmic + 52 tRNA(Asn), cytoplasmic + 39 tRNA(Gln), cytoplasmic + 39 tRNA(Gly), cytoplasmic + 109 tRNA(Lys), cytoplasmic + 44 tRNA(Phe), cytoplasmic + 33 tRNA(Pro), cytoplasmic + 80 tRNA(Ser), cytoplasmic + 43 tRNA(Thr), cytoplasmic + 100 tRNA(Asp), cytoplasmic + 28 s_1583 + 121 s_1591 + KLMA 70362 peptide in the cytoplasm. r_KLMA_70362_peptide_translation, no gene assigned.
- 299 ATP + 598 H2O + 299 GTP + 5 Val-tRNA(Val) + 12 Ile-tRNA(Ile) + 13 Leu-tRNA(Leu) + 3 Trp-tRNA(Trp) + 3 Met-tRNA(Met) + 3 Cys-tRNA(Cys) + 4 His-tRNA(His) + 7 Tyr-tRNA(Tyr) + 10 Ala-tRNA(Ala) + 6 Asn-tRNA(Asn) + 2 Gln-tRNA(Gln) + 7 Gly-tRNA(Gly) + 12 Lys-tRNA(Lys) + 5 Phe-tRNA(Phe) + 15 Pro-tRNA(Pro) + 13 Ser-tRNA(Ser) + 10 Thr-tRNA(Thr) + 12 Asp-tRNA(Asp) + 3 s_0428 + 4 s_0748 -> 598 H+ + 299 ADP + 598 phosphate + 299 GDP + 5 tRNA(Val), cytoplasmic + 12 tRNA(Ile), cytoplasmic + 13 tRNA(Leu), cytoplasmic + 3 tRNA(Trp), cytoplasmic + 3 tRNA(Met), cytoplasmic + 3 tRNA(Cys), cytoplasmic + 4 tRNA(His), cytoplasmic + 7 tRNA(Tyr), cytoplasmic + 10 tRNA(Ala), cytoplasmic + 6 tRNA(Asn), cytoplasmic + 2 tRNA(Gln), cytoplasmic + 7 tRNA(Gly), cytoplasmic + 12 tRNA(Lys), cytoplasmic + 5 tRNA(Phe), cytoplasmic + 15 tRNA(Pro), cytoplasmic + 13 tRNA(Ser), cytoplasmic + 10 tRNA(Thr), cytoplasmic + 12 tRNA(Asp), cytoplasmic + 3 s_1583 + 4 s_1591 + KLMA 70365 peptide in the cytoplasm. r_KLMA_70365_peptide_translation, no gene assigned.
- 779 ATP + 1558 H2O + 779 GTP + 20 Val-tRNA(Val) + 23 Ile-tRNA(Ile) + 42 Leu-tRNA(Leu) + 4 Trp-tRNA(Trp) + 7 Met-tRNA(Met) + 6 Cys-tRNA(Cys) + 7 His-tRNA(His) + 14 Tyr-tRNA(Tyr) + 23 Ala-tRNA(Ala) + 22 Asn-tRNA(Asn) + 12 Gln-tRNA(Gln) + 17 Gly-tRNA(Gly) + 34 Lys-tRNA(Lys) + 21 Phe-tRNA(Phe) + 10 Pro-tRNA(Pro) + 29 Ser-tRNA(Ser) + 25 Thr-tRNA(Thr) + 25 Asp-tRNA(Asp) + 20 s_0428 + 28 s_0748 -> 1558 H+ + 779 ADP + 1558 phosphate + 779 GDP + 20 tRNA(Val), cytoplasmic + 23 tRNA(Ile), cytoplasmic + 42 tRNA(Leu), cytoplasmic + 4 tRNA(Trp), cytoplasmic + 7 tRNA(Met), cytoplasmic + 6 tRNA(Cys), cytoplasmic + 7 tRNA(His), cytoplasmic + 14 tRNA(Tyr), cytoplasmic + 23 tRNA(Ala), cytoplasmic + 22 tRNA(Asn), cytoplasmic + 12 tRNA(Gln), cytoplasmic + 17 tRNA(Gly), cytoplasmic + 34 tRNA(Lys), cytoplasmic + 21 tRNA(Phe), cytoplasmic + 10 tRNA(Pro), cytoplasmic + 29 tRNA(Ser), cytoplasmic + 25 tRNA(Thr), cytoplasmic + 25 tRNA(Asp), cytoplasmic + 20 s_1583 + 28 s_1591 + KLMA 70380 peptide in the cytoplasm. r_KLMA_70380_peptide_translation, no gene assigned.
- 525 ATP + 1050 H2O + 525 GTP + 22 Val-tRNA(Val) + 14 Ile-tRNA(Ile) + 17 Leu-tRNA(Leu) + 3 Trp-tRNA(Trp) + 8 Met-tRNA(Met) + Cys-tRNA(Cys) + 7 His-tRNA(His) + 5 Tyr-tRNA(Tyr) + 16 Ala-tRNA(Ala) + 9 Asn-tRNA(Asn) + 12 Gln-tRNA(Gln) + 18 Gly-tRNA(Gly) + 38 Lys-tRNA(Lys) + 6 Phe-tRNA(Phe) + 12 Pro-tRNA(Pro) + 14 Ser-tRNA(Ser) + 14 Thr-tRNA(Thr) + 7 Asp-tRNA(Asp) + 18 s_0428 + 21 s_0748 -> 1050 H+ + 525 ADP + 1050 phosphate + 525 GDP + 22 tRNA(Val), cytoplasmic + 14 tRNA(Ile), cytoplasmic + 17 tRNA(Leu), cytoplasmic + 3 tRNA(Trp), cytoplasmic + 8 tRNA(Met), cytoplasmic + tRNA(Cys), cytoplasmic + 7 tRNA(His), cytoplasmic + 5 tRNA(Tyr), cytoplasmic + 16 tRNA(Ala), cytoplasmic + 9 tRNA(Asn), cytoplasmic + 12 tRNA(Gln), cytoplasmic + 18 tRNA(Gly), cytoplasmic + 38 tRNA(Lys), cytoplasmic + 6 tRNA(Phe), cytoplasmic + 12 tRNA(Pro), cytoplasmic + 14 tRNA(Ser), cytoplasmic + 14 tRNA(Thr), cytoplasmic + 7 tRNA(Asp), cytoplasmic + 18 s_1583 + 21 s_1591 + KLMA 70414 peptide in the cytoplasm. r_KLMA_70414_peptide_translation, no gene assigned.
- 573 ATP + 1146 H2O + 573 GTP + 12 Val-tRNA(Val) + 9 Ile-tRNA(Ile) + 17 Leu-tRNA(Leu) + 2 Trp-tRNA(Trp) + 9 Met-tRNA(Met) + 4 His-tRNA(His) + 5 Tyr-tRNA(Tyr) + 26 Ala-tRNA(Ala) + 11 Asn-tRNA(Asn) + 11 Gln-tRNA(Gln) + 21 Gly-tRNA(Gly) + 29 Lys-tRNA(Lys) + 7 Phe-tRNA(Phe) + 8 Pro-tRNA(Pro) + 32 Ser-tRNA(Ser) + 10 Thr-tRNA(Thr) + 12 Asp-tRNA(Asp) + 24 s_0428 + 37 s_0748 -> 1146 H+ + 573 ADP + 1146 phosphate + 573 GDP + 12 tRNA(Val), cytoplasmic + 9 tRNA(Ile), cytoplasmic + 17 tRNA(Leu), cytoplasmic + 2 tRNA(Trp), cytoplasmic + 9 tRNA(Met), cytoplasmic + 4 tRNA(His), cytoplasmic + 5 tRNA(Tyr), cytoplasmic + 26 tRNA(Ala), cytoplasmic + 11 tRNA(Asn), cytoplasmic + 11 tRNA(Gln), cytoplasmic + 21 tRNA(Gly), cytoplasmic + 29 tRNA(Lys), cytoplasmic + 7 tRNA(Phe), cytoplasmic + 8 tRNA(Pro), cytoplasmic + 32 tRNA(Ser), cytoplasmic + 10 tRNA(Thr), cytoplasmic + 12 tRNA(Asp), cytoplasmic + 24 s_1583 + 37 s_1591 + KLMA 70415 peptide in the cytoplasm. r_KLMA_70415_peptide_translation, no gene assigned.
- 1355 ATP + 2710 H2O + 1355 GTP + 47 Val-tRNA(Val) + 38 Ile-tRNA(Ile) + 72 Leu-tRNA(Leu) + 7 Trp-tRNA(Trp) + 17 Met-tRNA(Met) + 9 Cys-tRNA(Cys) + 15 His-tRNA(His) + 22 Tyr-tRNA(Tyr) + 34 Ala-tRNA(Ala) + 33 Asn-tRNA(Asn) + 28 Gln-tRNA(Gln) + 25 Gly-tRNA(Gly) + 58 Lys-tRNA(Lys) + 34 Phe-tRNA(Phe) + 23 Pro-tRNA(Pro) + 53 Ser-tRNA(Ser) + 27 Thr-tRNA(Thr) + 42 Asp-tRNA(Asp) + 38 s_0428 + 55 s_0748 -> 2710 H+ + 1355 ADP + 2710 phosphate + 1355 GDP + 47 tRNA(Val), cytoplasmic + 38 tRNA(Ile), cytoplasmic + 72 tRNA(Leu), cytoplasmic + 7 tRNA(Trp), cytoplasmic + 17 tRNA(Met), cytoplasmic + 9 tRNA(Cys), cytoplasmic + 15 tRNA(His), cytoplasmic + 22 tRNA(Tyr), cytoplasmic + 34 tRNA(Ala), cytoplasmic + 33 tRNA(Asn), cytoplasmic + 28 tRNA(Gln), cytoplasmic + 25 tRNA(Gly), cytoplasmic + 58 tRNA(Lys), cytoplasmic + 34 tRNA(Phe), cytoplasmic + 23 tRNA(Pro), cytoplasmic + 53 tRNA(Ser), cytoplasmic + 27 tRNA(Thr), cytoplasmic + 42 tRNA(Asp), cytoplasmic + 38 s_1583 + 55 s_1591 + KLMA 70417 peptide in the cytoplasm. r_KLMA_70417_peptide_translation, no gene assigned.
- 991 ATP + 1982 H2O + 991 GTP + 28 Val-tRNA(Val) + 18 Ile-tRNA(Ile) + 34 Leu-tRNA(Leu) + 2 Trp-tRNA(Trp) + 12 Met-tRNA(Met) + 8 His-tRNA(His) + 14 Tyr-tRNA(Tyr) + 43 Ala-tRNA(Ala) + 19 Asn-tRNA(Asn) + 19 Gln-tRNA(Gln) + 23 Gly-tRNA(Gly) + 52 Lys-tRNA(Lys) + 19 Phe-tRNA(Phe) + 22 Pro-tRNA(Pro) + 35 Ser-tRNA(Ser) + 13 Thr-tRNA(Thr) + 54 Asp-tRNA(Asp) + 21 s_0428 + 59 s_0748 -> 1982 H+ + 991 ADP + 1982 phosphate + 991 GDP + 28 tRNA(Val), cytoplasmic + 18 tRNA(Ile), cytoplasmic + 34 tRNA(Leu), cytoplasmic + 2 tRNA(Trp), cytoplasmic + 12 tRNA(Met), cytoplasmic + 8 tRNA(His), cytoplasmic + 14 tRNA(Tyr), cytoplasmic + 43 tRNA(Ala), cytoplasmic + 19 tRNA(Asn), cytoplasmic + 19 tRNA(Gln), cytoplasmic + 23 tRNA(Gly), cytoplasmic + 52 tRNA(Lys), cytoplasmic + 19 tRNA(Phe), cytoplasmic + 22 tRNA(Pro), cytoplasmic + 35 tRNA(Ser), cytoplasmic + 13 tRNA(Thr), cytoplasmic + 54 tRNA(Asp), cytoplasmic + 21 s_1583 + 59 s_1591 + KLMA 70419 peptide in the cytoplasm. r_KLMA_70419_peptide_translation, no gene assigned.
- 945 ATP + 1890 H2O + 945 GTP + 33 Val-tRNA(Val) + 29 Ile-tRNA(Ile) + 34 Leu-tRNA(Leu) + 3 Trp-tRNA(Trp) + 12 Met-tRNA(Met) + 6 Cys-tRNA(Cys) + 2 His-tRNA(His) + 11 Tyr-tRNA(Tyr) + 38 Ala-tRNA(Ala) + 14 Asn-tRNA(Asn) + 13 Gln-tRNA(Gln) + 36 Gly-tRNA(Gly) + 38 Lys-tRNA(Lys) + 14 Phe-tRNA(Phe) + 29 Pro-tRNA(Pro) + 30 Ser-tRNA(Ser) + 24 Thr-tRNA(Thr) + 30 Asp-tRNA(Asp) + 32 s_0428 + 44 s_0748 -> 1890 H+ + 945 ADP + 1890 phosphate + 945 GDP + 33 tRNA(Val), cytoplasmic + 29 tRNA(Ile), cytoplasmic + 34 tRNA(Leu), cytoplasmic + 3 tRNA(Trp), cytoplasmic + 12 tRNA(Met), cytoplasmic + 6 tRNA(Cys), cytoplasmic + 2 tRNA(His), cytoplasmic + 11 tRNA(Tyr), cytoplasmic + 38 tRNA(Ala), cytoplasmic + 14 tRNA(Asn), cytoplasmic + 13 tRNA(Gln), cytoplasmic + 36 tRNA(Gly), cytoplasmic + 38 tRNA(Lys), cytoplasmic + 14 tRNA(Phe), cytoplasmic + 29 tRNA(Pro), cytoplasmic + 30 tRNA(Ser), cytoplasmic + 24 tRNA(Thr), cytoplasmic + 30 tRNA(Asp), cytoplasmic + 32 s_1583 + 44 s_1591 + KLMA 70422 peptide in the cytoplasm. r_KLMA_70422_peptide_translation, no gene assigned.
- 625 ATP + 1250 H2O + 625 GTP + 30 Val-tRNA(Val) + 14 Ile-tRNA(Ile) + 26 Leu-tRNA(Leu) + 3 Trp-tRNA(Trp) + 22 Met-tRNA(Met) + Cys-tRNA(Cys) + 10 His-tRNA(His) + 7 Tyr-tRNA(Tyr) + 18 Ala-tRNA(Ala) + 16 Asn-tRNA(Asn) + 18 Gln-tRNA(Gln) + 19 Gly-tRNA(Gly) + 21 Lys-tRNA(Lys) + 8 Phe-tRNA(Phe) + 9 Pro-tRNA(Pro) + 19 Ser-tRNA(Ser) + 15 Thr-tRNA(Thr) + 17 Asp-tRNA(Asp) + 15 s_0428 + 24 s_0748 -> 1250 H+ + 625 ADP + 1250 phosphate + 625 GDP + 30 tRNA(Val), cytoplasmic + 14 tRNA(Ile), cytoplasmic + 26 tRNA(Leu), cytoplasmic + 3 tRNA(Trp), cytoplasmic + 22 tRNA(Met), cytoplasmic + tRNA(Cys), cytoplasmic + 10 tRNA(His), cytoplasmic + 7 tRNA(Tyr), cytoplasmic + 18 tRNA(Ala), cytoplasmic + 16 tRNA(Asn), cytoplasmic + 18 tRNA(Gln), cytoplasmic + 19 tRNA(Gly), cytoplasmic + 21 tRNA(Lys), cytoplasmic + 8 tRNA(Phe), cytoplasmic + 9 tRNA(Pro), cytoplasmic + 19 tRNA(Ser), cytoplasmic + 15 tRNA(Thr), cytoplasmic + 17 tRNA(Asp), cytoplasmic + 15 s_1583 + 24 s_1591 + KLMA 70440 peptide in the cytoplasm. r_KLMA_70440_peptide_translation, no gene assigned.
- 417 ATP + 834 H2O + 417 GTP + 10 Val-tRNA(Val) + 11 Ile-tRNA(Ile) + 16 Leu-tRNA(Leu) + 2 Met-tRNA(Met) + 2 His-tRNA(His) + 2 Tyr-tRNA(Tyr) + 13 Ala-tRNA(Ala) + 9 Asn-tRNA(Asn) + 10 Gln-tRNA(Gln) + 9 Gly-tRNA(Gly) + 39 Lys-tRNA(Lys) + 4 Phe-tRNA(Phe) + 4 Pro-tRNA(Pro) + 15 Ser-tRNA(Ser) + 12 Thr-tRNA(Thr) + 9 Asp-tRNA(Asp) + 20 s_0428 + 21 s_0748 -> 834 H+ + 417 ADP + 834 phosphate + 417 GDP + 10 tRNA(Val), cytoplasmic + 11 tRNA(Ile), cytoplasmic + 16 tRNA(Leu), cytoplasmic + 2 tRNA(Met), cytoplasmic + 2 tRNA(His), cytoplasmic + 2 tRNA(Tyr), cytoplasmic + 13 tRNA(Ala), cytoplasmic + 9 tRNA(Asn), cytoplasmic + 10 tRNA(Gln), cytoplasmic + 9 tRNA(Gly), cytoplasmic + 39 tRNA(Lys), cytoplasmic + 4 tRNA(Phe), cytoplasmic + 4 tRNA(Pro), cytoplasmic + 15 tRNA(Ser), cytoplasmic + 12 tRNA(Thr), cytoplasmic + 9 tRNA(Asp), cytoplasmic + 20 s_1583 + 21 s_1591 + KLMA 70445 peptide in the cytoplasm. r_KLMA_70445_peptide_translation, no gene assigned.
- 1197 ATP + 2394 H2O + 1197 GTP + 35 Val-tRNA(Val) + 53 Ile-tRNA(Ile) + 56 Leu-tRNA(Leu) + 6 Trp-tRNA(Trp) + 13 Met-tRNA(Met) + 5 Cys-tRNA(Cys) + 9 His-tRNA(His) + 16 Tyr-tRNA(Tyr) + 32 Ala-tRNA(Ala) + 23 Asn-tRNA(Asn) + 24 Gln-tRNA(Gln) + 27 Gly-tRNA(Gly) + 55 Lys-tRNA(Lys) + 28 Phe-tRNA(Phe) + 26 Pro-tRNA(Pro) + 49 Ser-tRNA(Ser) + 35 Thr-tRNA(Thr) + 39 Asp-tRNA(Asp) + 31 s_0428 + 36 s_0748 -> 2394 H+ + 1197 ADP + 2394 phosphate + 1197 GDP + 35 tRNA(Val), cytoplasmic + 53 tRNA(Ile), cytoplasmic + 56 tRNA(Leu), cytoplasmic + 6 tRNA(Trp), cytoplasmic + 13 tRNA(Met), cytoplasmic + 5 tRNA(Cys), cytoplasmic + 9 tRNA(His), cytoplasmic + 16 tRNA(Tyr), cytoplasmic + 32 tRNA(Ala), cytoplasmic + 23 tRNA(Asn), cytoplasmic + 24 tRNA(Gln), cytoplasmic + 27 tRNA(Gly), cytoplasmic + 55 tRNA(Lys), cytoplasmic + 28 tRNA(Phe), cytoplasmic + 26 tRNA(Pro), cytoplasmic + 49 tRNA(Ser), cytoplasmic + 35 tRNA(Thr), cytoplasmic + 39 tRNA(Asp), cytoplasmic + 31 s_1583 + 36 s_1591 + KLMA 70449 peptide in the cytoplasm. r_KLMA_70449_peptide_translation, no gene assigned.
- 1113 ATP + 2226 H2O + 1113 GTP + 19 Val-tRNA(Val) + 34 Ile-tRNA(Ile) + 49 Leu-tRNA(Leu) + 12 Trp-tRNA(Trp) + 15 Met-tRNA(Met) + 3 Cys-tRNA(Cys) + 13 His-tRNA(His) + 28 Tyr-tRNA(Tyr) + 32 Ala-tRNA(Ala) + 22 Asn-tRNA(Asn) + 15 Gln-tRNA(Gln) + 48 Gly-tRNA(Gly) + 41 Lys-tRNA(Lys) + 29 Phe-tRNA(Phe) + 35 Pro-tRNA(Pro) + 25 Ser-tRNA(Ser) + 36 Thr-tRNA(Thr) + 39 Asp-tRNA(Asp) + 19 s_0428 + 42 s_0748 -> 2226 H+ + 1113 ADP + 2226 phosphate + 1113 GDP + 19 tRNA(Val), cytoplasmic + 34 tRNA(Ile), cytoplasmic + 49 tRNA(Leu), cytoplasmic + 12 tRNA(Trp), cytoplasmic + 15 tRNA(Met), cytoplasmic + 3 tRNA(Cys), cytoplasmic + 13 tRNA(His), cytoplasmic + 28 tRNA(Tyr), cytoplasmic + 32 tRNA(Ala), cytoplasmic + 22 tRNA(Asn), cytoplasmic + 15 tRNA(Gln), cytoplasmic + 48 tRNA(Gly), cytoplasmic + 41 tRNA(Lys), cytoplasmic + 29 tRNA(Phe), cytoplasmic + 35 tRNA(Pro), cytoplasmic + 25 tRNA(Ser), cytoplasmic + 36 tRNA(Thr), cytoplasmic + 39 tRNA(Asp), cytoplasmic + 19 s_1583 + 42 s_1591 + KLMA 80023 peptide in the cytoplasm. r_KLMA_80023_peptide_translation, no gene assigned.
- 567 ATP + 1134 H2O + 567 GTP + 20 Val-tRNA(Val) + 4 Ile-tRNA(Ile) + 16 Leu-tRNA(Leu) + 9 Met-tRNA(Met) + 4 Cys-tRNA(Cys) + 6 His-tRNA(His) + 8 Tyr-tRNA(Tyr) + 32 Ala-tRNA(Ala) + 17 Asn-tRNA(Asn) + 16 Gln-tRNA(Gln) + 14 Gly-tRNA(Gly) + 31 Lys-tRNA(Lys) + 5 Phe-tRNA(Phe) + 11 Pro-tRNA(Pro) + 22 Ser-tRNA(Ser) + 11 Thr-tRNA(Thr) + 11 Asp-tRNA(Asp) + 21 s_0428 + 25 s_0748 -> 1134 H+ + 567 ADP + 1134 phosphate + 567 GDP + 20 tRNA(Val), cytoplasmic + 4 tRNA(Ile), cytoplasmic + 16 tRNA(Leu), cytoplasmic + 9 tRNA(Met), cytoplasmic + 4 tRNA(Cys), cytoplasmic + 6 tRNA(His), cytoplasmic + 8 tRNA(Tyr), cytoplasmic + 32 tRNA(Ala), cytoplasmic + 17 tRNA(Asn), cytoplasmic + 16 tRNA(Gln), cytoplasmic + 14 tRNA(Gly), cytoplasmic + 31 tRNA(Lys), cytoplasmic + 5 tRNA(Phe), cytoplasmic + 11 tRNA(Pro), cytoplasmic + 22 tRNA(Ser), cytoplasmic + 11 tRNA(Thr), cytoplasmic + 11 tRNA(Asp), cytoplasmic + 21 s_1583 + 25 s_1591 + KLMA 80030 peptide in the cytoplasm. r_KLMA_80030_peptide_translation, no gene assigned.
- 407 ATP + 814 H2O + 407 GTP + 8 Val-tRNA(Val) + 6 Ile-tRNA(Ile) + 13 Leu-tRNA(Leu) + Trp-tRNA(Trp) + 10 Met-tRNA(Met) + 4 Cys-tRNA(Cys) + 3 His-tRNA(His) + 4 Tyr-tRNA(Tyr) + 18 Ala-tRNA(Ala) + 9 Asn-tRNA(Asn) + 7 Gln-tRNA(Gln) + 5 Gly-tRNA(Gly) + 23 Lys-tRNA(Lys) + 10 Phe-tRNA(Phe) + 5 Pro-tRNA(Pro) + 10 Ser-tRNA(Ser) + 5 Thr-tRNA(Thr) + 9 Asp-tRNA(Asp) + 26 s_0428 + 27 s_0748 -> 814 H+ + 407 ADP + 814 phosphate + 407 GDP + 8 tRNA(Val), cytoplasmic + 6 tRNA(Ile), cytoplasmic + 13 tRNA(Leu), cytoplasmic + tRNA(Trp), cytoplasmic + 10 tRNA(Met), cytoplasmic + 4 tRNA(Cys), cytoplasmic + 3 tRNA(His), cytoplasmic + 4 tRNA(Tyr), cytoplasmic + 18 tRNA(Ala), cytoplasmic + 9 tRNA(Asn), cytoplasmic + 7 tRNA(Gln), cytoplasmic + 5 tRNA(Gly), cytoplasmic + 23 tRNA(Lys), cytoplasmic + 10 tRNA(Phe), cytoplasmic + 5 tRNA(Pro), cytoplasmic + 10 tRNA(Ser), cytoplasmic + 5 tRNA(Thr), cytoplasmic + 9 tRNA(Asp), cytoplasmic + 26 s_1583 + 27 s_1591 + KLMA 80081 peptide in the cytoplasm. r_KLMA_80081_peptide_translation, no gene assigned.
- 385 ATP + 770 H2O + 385 GTP + 27 Val-tRNA(Val) + 18 Ile-tRNA(Ile) + 10 Leu-tRNA(Leu) + 2 Met-tRNA(Met) + Cys-tRNA(Cys) + 4 His-tRNA(His) + 6 Tyr-tRNA(Tyr) + 6 Ala-tRNA(Ala) + 12 Asn-tRNA(Asn) + 8 Gln-tRNA(Gln) + 12 Gly-tRNA(Gly) + 21 Lys-tRNA(Lys) + 6 Phe-tRNA(Phe) + 4 Pro-tRNA(Pro) + 9 Ser-tRNA(Ser) + 13 Thr-tRNA(Thr) + 10 Asp-tRNA(Asp) + 11 s_0428 + 12 s_0748 -> 770 H+ + 385 ADP + 770 phosphate + 385 GDP + 27 tRNA(Val), cytoplasmic + 18 tRNA(Ile), cytoplasmic + 10 tRNA(Leu), cytoplasmic + 2 tRNA(Met), cytoplasmic + tRNA(Cys), cytoplasmic + 4 tRNA(His), cytoplasmic + 6 tRNA(Tyr), cytoplasmic + 6 tRNA(Ala), cytoplasmic + 12 tRNA(Asn), cytoplasmic + 8 tRNA(Gln), cytoplasmic + 12 tRNA(Gly), cytoplasmic + 21 tRNA(Lys), cytoplasmic + 6 tRNA(Phe), cytoplasmic + 4 tRNA(Pro), cytoplasmic + 9 tRNA(Ser), cytoplasmic + 13 tRNA(Thr), cytoplasmic + 10 tRNA(Asp), cytoplasmic + 11 s_1583 + 12 s_1591 + KLMA 80096 peptide in the cytoplasm. r_KLMA_80096_peptide_translation, no gene assigned.
- 1411 ATP + 2822 H2O + 1411 GTP + 40 Val-tRNA(Val) + 44 Ile-tRNA(Ile) + 56 Leu-tRNA(Leu) + 2 Trp-tRNA(Trp) + 12 Met-tRNA(Met) + 5 Cys-tRNA(Cys) + 14 His-tRNA(His) + 31 Tyr-tRNA(Tyr) + 23 Ala-tRNA(Ala) + 33 Asn-tRNA(Asn) + 34 Gln-tRNA(Gln) + 36 Gly-tRNA(Gly) + 69 Lys-tRNA(Lys) + 36 Phe-tRNA(Phe) + 27 Pro-tRNA(Pro) + 51 Ser-tRNA(Ser) + 32 Thr-tRNA(Thr) + 50 Asp-tRNA(Asp) + 39 s_0428 + 71 s_0748 -> 2822 H+ + 1411 ADP + 2822 phosphate + 1411 GDP + 40 tRNA(Val), cytoplasmic + 44 tRNA(Ile), cytoplasmic + 56 tRNA(Leu), cytoplasmic + 2 tRNA(Trp), cytoplasmic + 12 tRNA(Met), cytoplasmic + 5 tRNA(Cys), cytoplasmic + 14 tRNA(His), cytoplasmic + 31 tRNA(Tyr), cytoplasmic + 23 tRNA(Ala), cytoplasmic + 33 tRNA(Asn), cytoplasmic + 34 tRNA(Gln), cytoplasmic + 36 tRNA(Gly), cytoplasmic + 69 tRNA(Lys), cytoplasmic + 36 tRNA(Phe), cytoplasmic + 27 tRNA(Pro), cytoplasmic + 51 tRNA(Ser), cytoplasmic + 32 tRNA(Thr), cytoplasmic + 50 tRNA(Asp), cytoplasmic + 39 s_1583 + 71 s_1591 + KLMA 80126 peptide in the cytoplasm. r_KLMA_80126_peptide_translation, no gene assigned.
- 1257 ATP + 2514 H2O + 1257 GTP + 35 Val-tRNA(Val) + 29 Ile-tRNA(Ile) + 51 Leu-tRNA(Leu) + Trp-tRNA(Trp) + 11 Met-tRNA(Met) + 7 Cys-tRNA(Cys) + 8 His-tRNA(His) + 14 Tyr-tRNA(Tyr) + 57 Ala-tRNA(Ala) + 23 Asn-tRNA(Asn) + 28 Gln-tRNA(Gln) + 31 Gly-tRNA(Gly) + 64 Lys-tRNA(Lys) + 26 Phe-tRNA(Phe) + 28 Pro-tRNA(Pro) + 34 Ser-tRNA(Ser) + 29 Thr-tRNA(Thr) + 51 Asp-tRNA(Asp) + 31 s_0428 + 70 s_0748 -> 2514 H+ + 1257 ADP + 2514 phosphate + 1257 GDP + 35 tRNA(Val), cytoplasmic + 29 tRNA(Ile), cytoplasmic + 51 tRNA(Leu), cytoplasmic + tRNA(Trp), cytoplasmic + 11 tRNA(Met), cytoplasmic + 7 tRNA(Cys), cytoplasmic + 8 tRNA(His), cytoplasmic + 14 tRNA(Tyr), cytoplasmic + 57 tRNA(Ala), cytoplasmic + 23 tRNA(Asn), cytoplasmic + 28 tRNA(Gln), cytoplasmic + 31 tRNA(Gly), cytoplasmic + 64 tRNA(Lys), cytoplasmic + 26 tRNA(Phe), cytoplasmic + 28 tRNA(Pro), cytoplasmic + 34 tRNA(Ser), cytoplasmic + 29 tRNA(Thr), cytoplasmic + 51 tRNA(Asp), cytoplasmic + 31 s_1583 + 70 s_1591 + KLMA 80170 peptide in the cytoplasm. r_KLMA_80170_peptide_translation, no gene assigned.
- 581 ATP + 1162 H2O + 581 GTP + 11 Val-tRNA(Val) + 10 Ile-tRNA(Ile) + 18 Leu-tRNA(Leu) + 5 Trp-tRNA(Trp) + 8 Met-tRNA(Met) + Cys-tRNA(Cys) + 4 His-tRNA(His) + 2 Tyr-tRNA(Tyr) + 17 Ala-tRNA(Ala) + 11 Asn-tRNA(Asn) + 7 Gln-tRNA(Gln) + 18 Gly-tRNA(Gly) + 68 Lys-tRNA(Lys) + 6 Phe-tRNA(Phe) + 4 Pro-tRNA(Pro) + 23 Ser-tRNA(Ser) + 15 Thr-tRNA(Thr) + 28 Asp-tRNA(Asp) + 13 s_0428 + 21 s_0748 -> 1162 H+ + 581 ADP + 1162 phosphate + 581 GDP + 11 tRNA(Val), cytoplasmic + 10 tRNA(Ile), cytoplasmic + 18 tRNA(Leu), cytoplasmic + 5 tRNA(Trp), cytoplasmic + 8 tRNA(Met), cytoplasmic + tRNA(Cys), cytoplasmic + 4 tRNA(His), cytoplasmic + 2 tRNA(Tyr), cytoplasmic + 17 tRNA(Ala), cytoplasmic + 11 tRNA(Asn), cytoplasmic + 7 tRNA(Gln), cytoplasmic + 18 tRNA(Gly), cytoplasmic + 68 tRNA(Lys), cytoplasmic + 6 tRNA(Phe), cytoplasmic + 4 tRNA(Pro), cytoplasmic + 23 tRNA(Ser), cytoplasmic + 15 tRNA(Thr), cytoplasmic + 28 tRNA(Asp), cytoplasmic + 13 s_1583 + 21 s_1591 + KLMA 80194 peptide in the cytoplasm. r_KLMA_80194_peptide_translation, no gene assigned.
- 379 ATP + 758 H2O + 379 GTP + 14 Val-tRNA(Val) + 15 Ile-tRNA(Ile) + 21 Leu-tRNA(Leu) + 2 Met-tRNA(Met) + 5 His-tRNA(His) + 3 Tyr-tRNA(Tyr) + 14 Ala-tRNA(Ala) + 6 Asn-tRNA(Asn) + 13 Gln-tRNA(Gln) + 6 Gly-tRNA(Gly) + 20 Lys-tRNA(Lys) + 8 Phe-tRNA(Phe) + 9 Pro-tRNA(Pro) + 11 Ser-tRNA(Ser) + 8 Thr-tRNA(Thr) + 8 Asp-tRNA(Asp) + 13 s_0428 + 13 s_0748 -> 758 H+ + 379 ADP + 758 phosphate + 379 GDP + 14 tRNA(Val), cytoplasmic + 15 tRNA(Ile), cytoplasmic + 21 tRNA(Leu), cytoplasmic + 2 tRNA(Met), cytoplasmic + 5 tRNA(His), cytoplasmic + 3 tRNA(Tyr), cytoplasmic + 14 tRNA(Ala), cytoplasmic + 6 tRNA(Asn), cytoplasmic + 13 tRNA(Gln), cytoplasmic + 6 tRNA(Gly), cytoplasmic + 20 tRNA(Lys), cytoplasmic + 8 tRNA(Phe), cytoplasmic + 9 tRNA(Pro), cytoplasmic + 11 tRNA(Ser), cytoplasmic + 8 tRNA(Thr), cytoplasmic + 8 tRNA(Asp), cytoplasmic + 13 s_1583 + 13 s_1591 + KLMA 80222 peptide in the cytoplasm. r_KLMA_80222_peptide_translation, no gene assigned.
- 1317 ATP + 2634 H2O + 1317 GTP + 37 Val-tRNA(Val) + 43 Ile-tRNA(Ile) + 74 Leu-tRNA(Leu) + 4 Trp-tRNA(Trp) + 8 Met-tRNA(Met) + 3 Cys-tRNA(Cys) + 16 His-tRNA(His) + 19 Tyr-tRNA(Tyr) + 48 Ala-tRNA(Ala) + 26 Asn-tRNA(Asn) + 26 Gln-tRNA(Gln) + 29 Gly-tRNA(Gly) + 67 Lys-tRNA(Lys) + 22 Phe-tRNA(Phe) + 16 Pro-tRNA(Pro) + 54 Ser-tRNA(Ser) + 25 Thr-tRNA(Thr) + 40 Asp-tRNA(Asp) + 31 s_0428 + 70 s_0748 -> 2634 H+ + 1317 ADP + 2634 phosphate + 1317 GDP + 37 tRNA(Val), cytoplasmic + 43 tRNA(Ile), cytoplasmic + 74 tRNA(Leu), cytoplasmic + 4 tRNA(Trp), cytoplasmic + 8 tRNA(Met), cytoplasmic + 3 tRNA(Cys), cytoplasmic + 16 tRNA(His), cytoplasmic + 19 tRNA(Tyr), cytoplasmic + 48 tRNA(Ala), cytoplasmic + 26 tRNA(Asn), cytoplasmic + 26 tRNA(Gln), cytoplasmic + 29 tRNA(Gly), cytoplasmic + 67 tRNA(Lys), cytoplasmic + 22 tRNA(Phe), cytoplasmic + 16 tRNA(Pro), cytoplasmic + 54 tRNA(Ser), cytoplasmic + 25 tRNA(Thr), cytoplasmic + 40 tRNA(Asp), cytoplasmic + 31 s_1583 + 70 s_1591 + KLMA 80272 peptide in the cytoplasm. r_KLMA_80272_peptide_translation, no gene assigned.
- 413 ATP + 826 H2O + 413 GTP + 15 Val-tRNA(Val) + 13 Ile-tRNA(Ile) + 21 Leu-tRNA(Leu) + Trp-tRNA(Trp) + 4 Met-tRNA(Met) + 4 Cys-tRNA(Cys) + 2 His-tRNA(His) + 8 Tyr-tRNA(Tyr) + 14 Ala-tRNA(Ala) + 7 Asn-tRNA(Asn) + 5 Gln-tRNA(Gln) + 19 Gly-tRNA(Gly) + 14 Lys-tRNA(Lys) + 12 Phe-tRNA(Phe) + 7 Pro-tRNA(Pro) + 16 Ser-tRNA(Ser) + 11 Thr-tRNA(Thr) + 14 Asp-tRNA(Asp) + 7 s_0428 + 12 s_0748 -> 826 H+ + 413 ADP + 826 phosphate + 413 GDP + 15 tRNA(Val), cytoplasmic + 13 tRNA(Ile), cytoplasmic + 21 tRNA(Leu), cytoplasmic + tRNA(Trp), cytoplasmic + 4 tRNA(Met), cytoplasmic + 4 tRNA(Cys), cytoplasmic + 2 tRNA(His), cytoplasmic + 8 tRNA(Tyr), cytoplasmic + 14 tRNA(Ala), cytoplasmic + 7 tRNA(Asn), cytoplasmic + 5 tRNA(Gln), cytoplasmic + 19 tRNA(Gly), cytoplasmic + 14 tRNA(Lys), cytoplasmic + 12 tRNA(Phe), cytoplasmic + 7 tRNA(Pro), cytoplasmic + 16 tRNA(Ser), cytoplasmic + 11 tRNA(Thr), cytoplasmic + 14 tRNA(Asp), cytoplasmic + 7 s_1583 + 12 s_1591 + KLMA 80354 peptide in the cytoplasm. r_KLMA_80354_peptide_translation, no gene assigned.
- 427 ATP + 854 H2O + 427 GTP + 8 Val-tRNA(Val) + 10 Ile-tRNA(Ile) + 10 Leu-tRNA(Leu) + 3 Trp-tRNA(Trp) + 3 Met-tRNA(Met) + Cys-tRNA(Cys) + 5 His-tRNA(His) + 6 Tyr-tRNA(Tyr) + 27 Ala-tRNA(Ala) + 11 Asn-tRNA(Asn) + 7 Gln-tRNA(Gln) + 17 Gly-tRNA(Gly) + 23 Lys-tRNA(Lys) + 7 Phe-tRNA(Phe) + 3 Pro-tRNA(Pro) + 13 Ser-tRNA(Ser) + 18 Thr-tRNA(Thr) + 3 Asp-tRNA(Asp) + 23 s_0428 + 15 s_0748 -> 854 H+ + 427 ADP + 854 phosphate + 427 GDP + 8 tRNA(Val), cytoplasmic + 10 tRNA(Ile), cytoplasmic + 10 tRNA(Leu), cytoplasmic + 3 tRNA(Trp), cytoplasmic + 3 tRNA(Met), cytoplasmic + tRNA(Cys), cytoplasmic + 5 tRNA(His), cytoplasmic + 6 tRNA(Tyr), cytoplasmic + 27 tRNA(Ala), cytoplasmic + 11 tRNA(Asn), cytoplasmic + 7 tRNA(Gln), cytoplasmic + 17 tRNA(Gly), cytoplasmic + 23 tRNA(Lys), cytoplasmic + 7 tRNA(Phe), cytoplasmic + 3 tRNA(Pro), cytoplasmic + 13 tRNA(Ser), cytoplasmic + 18 tRNA(Thr), cytoplasmic + 3 tRNA(Asp), cytoplasmic + 23 s_1583 + 15 s_1591 + KLMA 80365 peptide in the cytoplasm. r_KLMA_80365_peptide_translation, no gene assigned.
- 1279 ATP + 2558 H2O + 1279 GTP + 27 Val-tRNA(Val) + 29 Ile-tRNA(Ile) + 33 Leu-tRNA(Leu) + 2 Trp-tRNA(Trp) + 11 Met-tRNA(Met) + 3 Cys-tRNA(Cys) + 8 His-tRNA(His) + 17 Tyr-tRNA(Tyr) + 30 Ala-tRNA(Ala) + 23 Asn-tRNA(Asn) + 17 Gln-tRNA(Gln) + 17 Gly-tRNA(Gly) + 99 Lys-tRNA(Lys) + 25 Phe-tRNA(Phe) + 23 Pro-tRNA(Pro) + 61 Ser-tRNA(Ser) + 30 Thr-tRNA(Thr) + 74 Asp-tRNA(Asp) + 29 s_0428 + 81 s_0748 -> 2558 H+ + 1279 ADP + 2558 phosphate + 1279 GDP + 27 tRNA(Val), cytoplasmic + 29 tRNA(Ile), cytoplasmic + 33 tRNA(Leu), cytoplasmic + 2 tRNA(Trp), cytoplasmic + 11 tRNA(Met), cytoplasmic + 3 tRNA(Cys), cytoplasmic + 8 tRNA(His), cytoplasmic + 17 tRNA(Tyr), cytoplasmic + 30 tRNA(Ala), cytoplasmic + 23 tRNA(Asn), cytoplasmic + 17 tRNA(Gln), cytoplasmic + 17 tRNA(Gly), cytoplasmic + 99 tRNA(Lys), cytoplasmic + 25 tRNA(Phe), cytoplasmic + 23 tRNA(Pro), cytoplasmic + 61 tRNA(Ser), cytoplasmic + 30 tRNA(Thr), cytoplasmic + 74 tRNA(Asp), cytoplasmic + 29 s_1583 + 81 s_1591 + KLMA 80399 peptide in the cytoplasm. r_KLMA_80399_peptide_translation, no gene assigned.
- 867 ATP + 1734 H2O + 867 GTP + 29 Val-tRNA(Val) + 23 Ile-tRNA(Ile) + 47 Leu-tRNA(Leu) + Trp-tRNA(Trp) + 14 Met-tRNA(Met) + Cys-tRNA(Cys) + 3 His-tRNA(His) + 6 Tyr-tRNA(Tyr) + 38 Ala-tRNA(Ala) + 21 Asn-tRNA(Asn) + 23 Gln-tRNA(Gln) + 24 Gly-tRNA(Gly) + 34 Lys-tRNA(Lys) + 15 Phe-tRNA(Phe) + 15 Pro-tRNA(Pro) + 26 Ser-tRNA(Ser) + 21 Thr-tRNA(Thr) + 37 Asp-tRNA(Asp) + 21 s_0428 + 34 s_0748 -> 1734 H+ + 867 ADP + 1734 phosphate + 867 GDP + 29 tRNA(Val), cytoplasmic + 23 tRNA(Ile), cytoplasmic + 47 tRNA(Leu), cytoplasmic + tRNA(Trp), cytoplasmic + 14 tRNA(Met), cytoplasmic + tRNA(Cys), cytoplasmic + 3 tRNA(His), cytoplasmic + 6 tRNA(Tyr), cytoplasmic + 38 tRNA(Ala), cytoplasmic + 21 tRNA(Asn), cytoplasmic + 23 tRNA(Gln), cytoplasmic + 24 tRNA(Gly), cytoplasmic + 34 tRNA(Lys), cytoplasmic + 15 tRNA(Phe), cytoplasmic + 15 tRNA(Pro), cytoplasmic + 26 tRNA(Ser), cytoplasmic + 21 tRNA(Thr), cytoplasmic + 37 tRNA(Asp), cytoplasmic + 21 s_1583 + 34 s_1591 + KLMA 80401 peptide in the cytoplasm. r_KLMA_80401_peptide_translation, no gene assigned.
- 171 ATP + 342 H2O + 171 GTP + 3 Val-tRNA(Val) + 2 Ile-tRNA(Ile) + 6 Leu-tRNA(Leu) + 3 Trp-tRNA(Trp) + 3 Met-tRNA(Met) + His-tRNA(His) + 2 Tyr-tRNA(Tyr) + 3 Ala-tRNA(Ala) + 4 Asn-tRNA(Asn) + 3 Gln-tRNA(Gln) + Gly-tRNA(Gly) + 7 Lys-tRNA(Lys) + 3 Phe-tRNA(Phe) + 4 Pro-tRNA(Pro) + 9 Ser-tRNA(Ser) + 5 Thr-tRNA(Thr) + 12 Asp-tRNA(Asp) + 2 s_0428 + 12 s_0748 -> 342 H+ + 171 ADP + 342 phosphate + 171 GDP + 3 tRNA(Val), cytoplasmic + 2 tRNA(Ile), cytoplasmic + 6 tRNA(Leu), cytoplasmic + 3 tRNA(Trp), cytoplasmic + 3 tRNA(Met), cytoplasmic + tRNA(His), cytoplasmic + 2 tRNA(Tyr), cytoplasmic + 3 tRNA(Ala), cytoplasmic + 4 tRNA(Asn), cytoplasmic + 3 tRNA(Gln), cytoplasmic + tRNA(Gly), cytoplasmic + 7 tRNA(Lys), cytoplasmic + 3 tRNA(Phe), cytoplasmic + 4 tRNA(Pro), cytoplasmic + 9 tRNA(Ser), cytoplasmic + 5 tRNA(Thr), cytoplasmic + 12 tRNA(Asp), cytoplasmic + 2 s_1583 + 12 s_1591 + KLMA 80402 peptide in the cytoplasm. r_KLMA_80402_peptide_translation, no gene assigned.
- 513 ATP + 1026 H2O + 513 GTP + 18 Val-tRNA(Val) + 13 Ile-tRNA(Ile) + 23 Leu-tRNA(Leu) + 2 Trp-tRNA(Trp) + 4 Met-tRNA(Met) + Cys-tRNA(Cys) + 2 His-tRNA(His) + 8 Tyr-tRNA(Tyr) + 35 Ala-tRNA(Ala) + 11 Asn-tRNA(Asn) + 10 Gln-tRNA(Gln) + 11 Gly-tRNA(Gly) + 37 Lys-tRNA(Lys) + 4 Phe-tRNA(Phe) + 15 Pro-tRNA(Pro) + 14 Ser-tRNA(Ser) + 13 Thr-tRNA(Thr) + 4 Asp-tRNA(Asp) + 12 s_0428 + 19 s_0748 -> 1026 H+ + 513 ADP + 1026 phosphate + 513 GDP + 18 tRNA(Val), cytoplasmic + 13 tRNA(Ile), cytoplasmic + 23 tRNA(Leu), cytoplasmic + 2 tRNA(Trp), cytoplasmic + 4 tRNA(Met), cytoplasmic + tRNA(Cys), cytoplasmic + 2 tRNA(His), cytoplasmic + 8 tRNA(Tyr), cytoplasmic + 35 tRNA(Ala), cytoplasmic + 11 tRNA(Asn), cytoplasmic + 10 tRNA(Gln), cytoplasmic + 11 tRNA(Gly), cytoplasmic + 37 tRNA(Lys), cytoplasmic + 4 tRNA(Phe), cytoplasmic + 15 tRNA(Pro), cytoplasmic + 14 tRNA(Ser), cytoplasmic + 13 tRNA(Thr), cytoplasmic + 4 tRNA(Asp), cytoplasmic + 12 s_1583 + 19 s_1591 + KLMA 80413 peptide in the cytoplasm. r_KLMA_80413_peptide_translation, no gene assigned.